Reactions with no subsystem in Escherichia coli str. K-12 substr. MG1655
Subsystem of ReBMGlcn (HelgeMonsson/MasterThesis), a genome-scale metabolic model of Escherichia coli str. K-12 substr. MG1655. It holds 15 reactions and 14 genes.

1. DsbC:glutathione thiotransferase (DSBCGT)
   Protein disulfide isomerase II (oxidized) + 2 Reduced glutathione => Protein disulfide isomerase II (reduced) + Oxidized glutathione  (periplasm)
   Genes: dsbC [b2893]

2. DsbD reductase (DSBDR)
   Fused thiol:disulfide interchange protein (oxidized) + Reduced thioredoxin => Fused thiol:disulfide interchange protein (reduced) + Oxidized thioredoxin  (cytosol)
   Genes: (trxC [b2582] and dsbD [b4136]) or (trxA [b3781] and dsbD [b4136])

3. DsbG:glutathione thiotransferase (DSBGGT)
   Periplasmic disulfide isomerase/thiol-disulphide oxidase (oxidized) + 2 Reduced glutathione => Periplasmic disulfide isomerase/thiol-disulphide oxidase (reduced) + Oxidized glutathione  (periplasm)
   Genes: dsbG [b0604]

4. Glutaredoxin reductase (GRXR), EC 1.8.4.2
   Glutaredoxin (oxidized) + 2 Reduced glutathione => Glutaredoxin (reduced) + Oxidized glutathione  (cytosol)
   Genes: grxB [b1064] or grxC [b3610] or grxD [b1654] or grxA [b0849]

5. NADH peroxidase (NADHPO), EC 1.11.1.1
   Hydrogen peroxide + H+ + NADH => 2 H2O + NAD+  (cytosol)
   Genes: ahpF [b0606] and ahpC [b0605]

6. Phosphonate hydrogenase (periplasm) (PPTHpp)
   H2O + Phosphonate => Hydrogen + Phosphate  (periplasm)
   Genes: phoA [b0383]

7. Superoxide dismutase (SPODMpp), EC 1.15.1.1
   2 H+ + 2 Superoxide anion => Hydrogen peroxide + O2  (periplasm)
   Genes: sodC [b1646]

8. Tellurite methyltransferase (TEO2M)
   S-Adenosyl-L-methionine + Tellurite => S-Adenosyl-L-homocysteine + Methanetelluronate  (cytosol)
   Genes: tehB [b1430]

9. ForFixingMetaboliteIssue (FixingMetaboliteIssue)
   => BM_RNA + BM_DNA + BM_Protein + BM_Lipid + BM_CellWall + BM_Cofactor + BM_Inorganic  (cytosol) Closed in the default model.

10. New Biomass Reaction Rebuilt (NewBiomassReaction)
   0.126037 BM_RNA + 0.0347246 BM_DNA + 0.749258 BM_Protein + 0.0855215 BM_Lipid + 0.0621491 BM_CellWall + 0.00345248 BM_Cofactor + 0.00982506 BM_Inorganic + 75.3772 ATP + 70.0288 H2O => 75.3772 ADP + 75.3772 H+ + 75.3732 Phosphate  (cytosol)

11. Sum of RNA components of biomass going into the biomass reaction (RNAIntoBiomassReaction)
   0.809982 ATP + 0.617938 CTP + 0.995565 GTP + 0.666981 UTP => 3.09047 Diphosphate + BM_RNA  (cytosol)

12. Sum of DNA components of biomass going into the biomass reaction (DNAIntoBiomassReaction)
   0.798848 DATP + 0.824829 DCTP + 0.824829 DGTP + 0.798848 DTTP => 3.24736 Diphosphate + BM_DNA  (cytosol)

13. Sum of Protein components of biomass going into the biomass reaction (ProteinIntoBiomassReaction)
   0.760182 L-Alanine + 0.437727 L-Arginine + 0.356725 L-Asparagine + 0.356725 L-Aspartate + 0.135525 L-Cysteine + 0.389437 L-Glutamine + 0.389437 L-Glutamate + 0.906612 Glycine + 0.140198 L-Histidine + 0.429939 L-Isoleucine + 0.666718 L-Leucine + 0.507826 L-Lysine + 0.227432 L-Methionine + 0.274164 L-Phenylalanine + 0.327128 L-Proline + 0.31934 L-Serine + 0.375418 L-Threonine + 0.084119 L-Tryptophan + 0.204065 L-Tyrosine + 0.626216 L-Valine => BM_Protein  (cytosol)

14. Sum of Cofactor components of biomass going into the biomass reaction (CofactorIntoBiomassReaction)
   0.0645912 10-Formyltetrahydrofolate + 0.00753081 [2Fe-2S] iron-sulfur cluster + 0.0645912 2-Octaprenyl-6-hydroxyphenol + 0.0753081 [4Fe-4S] iron-sulfur cluster + 0.0645912 S-Adenosyl-L-methionine + 0.000579293 Biotin + 0.166836 CoA + 0.0645912 FAD + 0.0645912 5,10-Methylenetetrahydrofolate + 0.530343 NAD+ + 0.129472 NADP+ + 0.0645912 Protoheme + 0.0645912 Pyridoxal 5'-phosphate + 0.0645912 Riboflavin + 0.0645912 Siroheme + 0.0283854 Succinyl-CoA + 0.0645912 5,6,7,8-Tetrahydrofolate + 0.0645912 Thiamine diphosphate => BM_Cofactor  (cytosol)

15. Sum of Inorganic components of biomass going into the biomass reaction (InorganicIntoBiomassReaction)
   0.529768 Calcium + 0.529768 Chloride + 0.00254451 Co2+ + 0.0721624 Copper + 0.683456 Fe2+ + 0.794702 Fe3+ + 19.8668 Potassium + 0.882946 Magnesium + 0.0703303 Manganese + 0.000712464 Molybdate + 1.32447 Ammonium + 0.0328751 Nickel + 0.441524 Sulfate + 0.0347072 Zinc => BM_Inorganic  (cytosol)

Genes: dsbC, trxC, dsbD, trxA, dsbG, grxB, grxC, grxD, grxA, ahpF, ahpC, phoA, sodC, tehB